One subsystem of pcSecKmarx_NG (edkerk/pcSecYeastSpecies), a genome-scale metabolic model of an organism or community that the file does not name: 21501 reactions and 269 genes (part 36 of 104).
The model file names no subsystems; reactions are grouped by the subsystem or pathway that their identifiers have in BiGG, VMH, KEGG or MetaCyc, so a group may be only a fragment of its pathway.

reaction | equation | compartment | EC | gene rule | PMID
KLMA_20353_ERNG_FLI_NG_Cwh41p_complex ER Glycan trimming I | H2O[endoplasmic reticulum] + KLMA_20353_G3M9 [endoplasmic reticulum] -> D-glucose[endoplasmic reticulum] + KLMA_20353_G2M9 [endoplasmic reticulum] | several | - | - | -
KLMA_20353_ERNG_FLII_NG_Rot2p_complex ER Glycan trimming II | H2O[endoplasmic reticulum] + KLMA_20353_G2M9 [endoplasmic reticulum] -> D-glucose[endoplasmic reticulum] + KLMA_20353_G1M9 [endoplasmic reticulum] | several | - | - | -
KLMA_20353_ERNG_FLIII_NG_Rot2p_complex ER Glycan trimming III | H2O[endoplasmic reticulum] + KLMA_20353_G1M9 [endoplasmic reticulum] -> D-glucose[endoplasmic reticulum] + KLMA_20353_M9 [endoplasmic reticulum] | several | - | - | -
KLMA_20353_ERNG_FLIV_NG_Mns1p_complex ER demanosylation I | H2O[endoplasmic reticulum] + KLMA_20353_M9 [endoplasmic reticulum] -> D-mannose [endoplasmic reticulum] + KLMA_20353_M8 [endoplasmic reticulum] | several | - | - | -
KLMA_20353_M8_s_COPII_normal_ERGL1A_sec_Sec12p_Sar1p_Sec23p_Sec24p_Erv29p_Bet1p_Bos1p_complex Pre budding complex forming for soluble proteins | H2O[endoplasmic reticulum] + GTP [endoplasmic reticulum] + KLMA_20353_M8 [endoplasmic reticulum] -> H+[endoplasmic reticulum] + GDP [endoplasmic reticulum] + phosphate [endoplasmic reticulum] + KLMA_20353_M8_COP_coated [endoplasmic reticulum] | several | - | - | -
KLMA_20353_M8_COPII_common_ERGLA_Sec12p_Sar1p_Sec23p_Sec24p_Erv29p COPII formation | KLMA_20353_M8_COP_coated [endoplasmic reticulum] -> KLMA 20353 M8 COP coated [cytoplasm] | several | - | - | -
KLMA_20353_M8_COPII_common_ERGLA_Ypt1p_Uso1p_bug1p_Bet3p_Bet5p_Trs20p_Trs23p_Trs31p_Trs33p COPII fusion | H2O [cytoplasm] + GTP [cytoplasm] + KLMA 20353 M8 COP coated [cytoplasm] -> H+ [cytoplasm] + phosphate [cytoplasm] + GDP [cytoplasm] + KLMA 20353 M8[Golgi] [Golgi] | several | - | - | -
KLMA 20353 M9 ERAD misfold sec Kar2p complex | 10 H2O[endoplasmic reticulum] + 10 ATP [endoplasmic reticulum] + KLMA_20353_M9 [endoplasmic reticulum] -> 10 H+[endoplasmic reticulum] + 10 phosphate [endoplasmic reticulum] + 10 ADP [endoplasmic reticulum] + KLMA_20353_M9_misf [endoplasmic reticulum] | several | - | - | -
KLMA_20353_M9_ER demanosylation_s_ERAD3A_sec_Mns1p_complex | H2O[endoplasmic reticulum] + KLMA_20353_M9_misf_G1 [endoplasmic reticulum] -> D-mannose [endoplasmic reticulum] + KLMA_20353_M9_misf_G2 [endoplasmic reticulum] | several | - | - | -
KLMA_20353_M9_ERNG_FL_NG_Htm1p_Pdi1P complex ER demanosylation | H2O[endoplasmic reticulum] + KLMA_20353_M9_misf_G2 [endoplasmic reticulum] -> D-mannose [endoplasmic reticulum] + KLMA_20353_M9_misf_G3 [endoplasmic reticulum] | several | - | - | -
KLMA 20353 M9 cycle accumulation sec acc kar2p complex | 100 H2O[endoplasmic reticulum] + 100 ATP [endoplasmic reticulum] + KLMA_20353_M9_misf2 [endoplasmic reticulum] -> 100 H+[endoplasmic reticulum] + 100 phosphate [endoplasmic reticulum] + 100 ADP [endoplasmic reticulum] + KLMA_20353_M9_misfolding_acc [endoplasmic reticulum] | several | - | - | -
KLMA_20382_ERNG_FLI_NG_Cwh41p_complex ER Glycan trimming I | H2O[endoplasmic reticulum] + KLMA_20382_G3M9 [endoplasmic reticulum] -> D-glucose[endoplasmic reticulum] + KLMA_20382_G2M9 [endoplasmic reticulum] | several | - | - | -
KLMA_20382_ERNG_FLII_NG_Rot2p_complex ER Glycan trimming II | H2O[endoplasmic reticulum] + KLMA_20382_G2M9 [endoplasmic reticulum] -> D-glucose[endoplasmic reticulum] + KLMA_20382_G1M9 [endoplasmic reticulum] | several | - | - | -
KLMA_20382_ERNG_FLIII_NG_Rot2p_complex ER Glycan trimming III | H2O[endoplasmic reticulum] + KLMA_20382_G1M9 [endoplasmic reticulum] -> D-glucose[endoplasmic reticulum] + KLMA_20382_M9 [endoplasmic reticulum] | several | - | - | -
KLMA_20382_ERNG_FLIV_NG_Mns1p_complex ER demanosylation I | H2O[endoplasmic reticulum] + KLMA_20382_M9 [endoplasmic reticulum] -> D-mannose [endoplasmic reticulum] + KLMA_20382_M8 [endoplasmic reticulum] | several | - | - | -
KLMA_20382_M8_COPII_TransM_ERGL1B_sec_Sec12p_Sar1p_Sec23p_Sec24p_Bet1p_Bos1p_complex Pre budding complex forming for soluble proteins | H2O[endoplasmic reticulum] + GTP [endoplasmic reticulum] + KLMA_20382_M8 [endoplasmic reticulum] -> H+[endoplasmic reticulum] + GDP [endoplasmic reticulum] + phosphate [endoplasmic reticulum] + KLMA_20382_M8_COP_coated [endoplasmic reticulum] | several | - | - | -
KLMA_20382_M8_COPII_common_ERGLA_Sec12p_Sar1p_Sec23p_Sec24p_Erv29p COPII formation | KLMA_20382_M8_COP_coated [endoplasmic reticulum] -> KLMA 20382 M8 COP coated [cytoplasm] | several | - | - | -
KLMA_20382_M8_COPII_common_ERGLA_Ypt1p_Uso1p_bug1p_Bet3p_Bet5p_Trs20p_Trs23p_Trs31p_Trs33p COPII fusion | H2O [cytoplasm] + GTP [cytoplasm] + KLMA 20382 M8 COP coated [cytoplasm] -> H+ [cytoplasm] + phosphate [cytoplasm] + GDP [cytoplasm] + KLMA 20382 M8[Golgi] [Golgi] | several | - | - | -
KLMA 20382 M9 ERAD misfold sec Kar2p complex | 7 H2O[endoplasmic reticulum] + 7 ATP [endoplasmic reticulum] + KLMA_20382_M9 [endoplasmic reticulum] -> 7 H+[endoplasmic reticulum] + 7 phosphate [endoplasmic reticulum] + 7 ADP [endoplasmic reticulum] + KLMA_20382_M9_misf [endoplasmic reticulum] | several | - | - | -
KLMA_20382_M9_ER demanosylation_s_ERAD3A_sec_Mns1p_complex | H2O[endoplasmic reticulum] + KLMA_20382_M9_misf_G1 [endoplasmic reticulum] -> D-mannose [endoplasmic reticulum] + KLMA_20382_M9_misf_G2 [endoplasmic reticulum] | several | - | - | -
KLMA_20382_M9_ERNG_FL_NG_Htm1p_Pdi1P complex ER demanosylation | H2O[endoplasmic reticulum] + KLMA_20382_M9_misf_G2 [endoplasmic reticulum] -> D-mannose [endoplasmic reticulum] + KLMA_20382_M9_misf_G3 [endoplasmic reticulum] | several | - | - | -
KLMA 20382 M9 cycle accumulation sec acc kar2p complex | 70 H2O[endoplasmic reticulum] + 70 ATP [endoplasmic reticulum] + KLMA_20382_M9_misf2 [endoplasmic reticulum] -> 70 H+[endoplasmic reticulum] + 70 phosphate [endoplasmic reticulum] + 70 ADP [endoplasmic reticulum] + KLMA_20382_M9_misfolding_acc [endoplasmic reticulum] | several | - | - | -
KLMA_80362_GPI_the luminal part of the protein is attached to a GPI anchor via a phosphoethanolaminethe luminal part of the protein is attached to a GPI anchor via a phosphoethanolamine_GPIR_complex | 6-O-2-O-((2-aminoethyl)phosphoryl)-alpha-D-mannosyl-(1-2)-{alpha-D-mannosyl-2-O-((2-aminoethyl)phosphoryl)-(1-2)-alpha-D-mannosyl-(1-6)-2-O-((2-aminoethyl)phosphoryl)-alpha-D-mannosyl-(1-4)-alpha-D-glucosaminyl}-O-acyl-1-phosphatidyl-1D-myo-inositol [endoplasmic reticulum] + KLMA_80362 [endoplasmic reticulum] -> H2O[endoplasmic reticulum] + KLMA_80362_GPI_G1 [endoplasmic reticulum] | several | - | - | -
KLMA_80362_GPI_removes the acyl chain from the inositol_Bst1p | KLMA_80362_GPI_G1 [endoplasmic reticulum] -> palmitate [endoplasmic reticulum membrane] + KLMA_80362_GPI_G2 [endoplasmic reticulum] | several | - | - | -
KLMA_80362_GPI_removal of the unsaturated acyl chain at the sn-2 position of diacylglycerol to form lyso-GPI_Per1p | H2O[endoplasmic reticulum] + KLMA_80362_GPI_G2 [endoplasmic reticulum] -> oleate [endoplasmic reticulum] + KLMA_80362_GPI_G3 [endoplasmic reticulum] | several | - | - | -
KLMA_20497_ERNG_FLI_NG_Cwh41p_complex ER Glycan trimming I | 2 H2O[endoplasmic reticulum] + KLMA_20497_G3M9 [endoplasmic reticulum] -> 2 D-glucose[endoplasmic reticulum] + KLMA_20497_G2M9 [endoplasmic reticulum] | several | - | - | -
KLMA_20497_ERNG_FLII_NG_Rot2p_complex ER Glycan trimming II | 2 H2O[endoplasmic reticulum] + KLMA_20497_G2M9 [endoplasmic reticulum] -> 2 D-glucose[endoplasmic reticulum] + KLMA_20497_G1M9 [endoplasmic reticulum] | several | - | - | -
KLMA_20497_ERNG_FLIII_NG_Rot2p_complex ER Glycan trimming III | 2 H2O[endoplasmic reticulum] + KLMA_20497_G1M9 [endoplasmic reticulum] -> 2 D-glucose[endoplasmic reticulum] + KLMA_20497_M9 [endoplasmic reticulum] | several | - | - | -
KLMA_20497_ERNG_FLIV_NG_Mns1p_complex ER demanosylation I | 2 H2O[endoplasmic reticulum] + KLMA_20497_M9 [endoplasmic reticulum] -> 2 D-mannose [endoplasmic reticulum] + KLMA_20497_M8 [endoplasmic reticulum] | several | - | - | -
KLMA_20497_M8_COPII_TransM_ERGL1B_sec_Sec12p_Sar1p_Sec23p_Sec24p_Bet1p_Bos1p_complex Pre budding complex forming for soluble proteins | H2O[endoplasmic reticulum] + GTP [endoplasmic reticulum] + KLMA_20497_M8 [endoplasmic reticulum] -> H+[endoplasmic reticulum] + GDP [endoplasmic reticulum] + phosphate [endoplasmic reticulum] + KLMA_20497_M8_COP_coated [endoplasmic reticulum] | several | - | - | -
KLMA_20497_M8_COPII_common_ERGLA_Sec12p_Sar1p_Sec23p_Sec24p_Erv29p COPII formation | KLMA_20497_M8_COP_coated [endoplasmic reticulum] -> KLMA 20497 M8 COP coated [cytoplasm] | several | - | - | -
KLMA_20497_M8_COPII_common_ERGLA_Ypt1p_Uso1p_bug1p_Bet3p_Bet5p_Trs20p_Trs23p_Trs31p_Trs33p COPII fusion | H2O [cytoplasm] + GTP [cytoplasm] + KLMA 20497 M8 COP coated [cytoplasm] -> H+ [cytoplasm] + phosphate [cytoplasm] + GDP [cytoplasm] + KLMA 20497 M8[Golgi] [Golgi] | several | - | - | -
KLMA 20497 M9 ERAD misfold sec Kar2p complex | 10 H2O[endoplasmic reticulum] + 10 ATP [endoplasmic reticulum] + KLMA_20497_M9 [endoplasmic reticulum] -> 10 H+[endoplasmic reticulum] + 10 phosphate [endoplasmic reticulum] + 10 ADP [endoplasmic reticulum] + KLMA_20497_M9_misf [endoplasmic reticulum] | several | - | - | -
KLMA_20497_M9_ER demanosylation_s_ERAD3A_sec_Mns1p_complex | 2 H2O[endoplasmic reticulum] + KLMA_20497_M9_misf_G1 [endoplasmic reticulum] -> 2 D-mannose [endoplasmic reticulum] + KLMA_20497_M9_misf_G2 [endoplasmic reticulum] | several | - | - | -
KLMA_20497_M9_ERNG_FL_NG_Htm1p_Pdi1P complex ER demanosylation | 2 H2O[endoplasmic reticulum] + KLMA_20497_M9_misf_G2 [endoplasmic reticulum] -> 2 D-mannose [endoplasmic reticulum] + KLMA_20497_M9_misf_G3 [endoplasmic reticulum] | several | - | - | -
KLMA 20497 M9 cycle accumulation sec acc kar2p complex | 100 H2O[endoplasmic reticulum] + 100 ATP [endoplasmic reticulum] + KLMA_20497_M9_misf2 [endoplasmic reticulum] -> 100 H+[endoplasmic reticulum] + 100 phosphate [endoplasmic reticulum] + 100 ADP [endoplasmic reticulum] + KLMA_20497_M9_misfolding_acc [endoplasmic reticulum] | several | - | - | -
KLMA_20518_ERNG_FLI_NG_Cwh41p_complex ER Glycan trimming I | 4 H2O[endoplasmic reticulum] + KLMA_20518_G3M9 [endoplasmic reticulum] -> 4 D-glucose[endoplasmic reticulum] + KLMA_20518_G2M9 [endoplasmic reticulum] | several | - | - | -
KLMA_20518_ERNG_FLII_NG_Rot2p_complex ER Glycan trimming II | 4 H2O[endoplasmic reticulum] + KLMA_20518_G2M9 [endoplasmic reticulum] -> 4 D-glucose[endoplasmic reticulum] + KLMA_20518_G1M9 [endoplasmic reticulum] | several | - | - | -
KLMA_20518_ERNG_FLIII_NG_Rot2p_complex ER Glycan trimming III | 4 H2O[endoplasmic reticulum] + KLMA_20518_G1M9 [endoplasmic reticulum] -> 4 D-glucose[endoplasmic reticulum] + KLMA_20518_M9 [endoplasmic reticulum] | several | - | - | -
KLMA_20518_ERNG_FLIV_NG_Mns1p_complex ER demanosylation I | 4 H2O[endoplasmic reticulum] + KLMA_20518_M9 [endoplasmic reticulum] -> 4 D-mannose [endoplasmic reticulum] + KLMA_20518_M8 [endoplasmic reticulum] | several | - | - | -
KLMA_20518_M8_COPII_TransM_ERGL1B_sec_Sec12p_Sar1p_Sec23p_Sec24p_Bet1p_Bos1p_complex Pre budding complex forming for soluble proteins | H2O[endoplasmic reticulum] + GTP [endoplasmic reticulum] + KLMA_20518_M8 [endoplasmic reticulum] -> H+[endoplasmic reticulum] + GDP [endoplasmic reticulum] + phosphate [endoplasmic reticulum] + KLMA_20518_M8_COP_coated [endoplasmic reticulum] | several | - | - | -
KLMA_20518_M8_COPII_common_ERGLA_Sec12p_Sar1p_Sec23p_Sec24p_Erv29p COPII formation | KLMA_20518_M8_COP_coated [endoplasmic reticulum] -> KLMA 20518 M8 COP coated [cytoplasm] | several | - | - | -
KLMA_20518_M8_COPII_common_ERGLA_Ypt1p_Uso1p_bug1p_Bet3p_Bet5p_Trs20p_Trs23p_Trs31p_Trs33p COPII fusion | H2O [cytoplasm] + GTP [cytoplasm] + KLMA 20518 M8 COP coated [cytoplasm] -> H+ [cytoplasm] + phosphate [cytoplasm] + GDP [cytoplasm] + KLMA 20518 M8[Golgi] [Golgi] | several | - | - | -
KLMA 20518 M9 ERAD misfold sec Kar2p complex | 12 H2O[endoplasmic reticulum] + 12 ATP [endoplasmic reticulum] + KLMA_20518_M9 [endoplasmic reticulum] -> 12 H+[endoplasmic reticulum] + 12 phosphate [endoplasmic reticulum] + 12 ADP [endoplasmic reticulum] + KLMA_20518_M9_misf [endoplasmic reticulum] | several | - | - | -
KLMA_20518_M9_ER demanosylation_s_ERAD3A_sec_Mns1p_complex | 4 H2O[endoplasmic reticulum] + KLMA_20518_M9_misf_G1 [endoplasmic reticulum] -> 4 D-mannose [endoplasmic reticulum] + KLMA_20518_M9_misf_G2 [endoplasmic reticulum] | several | - | - | -
KLMA_20518_M9_ERNG_FL_NG_Htm1p_Pdi1P complex ER demanosylation | 4 H2O[endoplasmic reticulum] + KLMA_20518_M9_misf_G2 [endoplasmic reticulum] -> 4 D-mannose [endoplasmic reticulum] + KLMA_20518_M9_misf_G3 [endoplasmic reticulum] | several | - | - | -
KLMA 20518 M9 cycle accumulation sec acc kar2p complex | 120 H2O[endoplasmic reticulum] + 120 ATP [endoplasmic reticulum] + KLMA_20518_M9_misf2 [endoplasmic reticulum] -> 120 H+[endoplasmic reticulum] + 120 phosphate [endoplasmic reticulum] + 120 ADP [endoplasmic reticulum] + KLMA_20518_M9_misfolding_acc [endoplasmic reticulum] | several | - | - | -
KLMA 20562 ERAD misfold sec Kar2p complex | 6 H2O[endoplasmic reticulum] + 6 ATP [endoplasmic reticulum] + KLMA_20562 [endoplasmic reticulum] -> 6 H+[endoplasmic reticulum] + 6 phosphate [endoplasmic reticulum] + 6 ADP [endoplasmic reticulum] + KLMA_20562_misf [endoplasmic reticulum] | several | - | - | -
KLMA 20562 cycle accumulation sec acc kar2p complex | 60 H2O[endoplasmic reticulum] + 60 ATP [endoplasmic reticulum] + KLMA_20562_misf2 [endoplasmic reticulum] -> 60 H+[endoplasmic reticulum] + 60 phosphate [endoplasmic reticulum] + 60 ADP [endoplasmic reticulum] + KLMA_20562_misfolding_acc [endoplasmic reticulum] | several | - | - | -
KLMA_20562_s_COPII_normal_ERGL1A_sec_Sec12p_Sar1p_Sec23p_Sec24p_Erv29p_Bet1p_Bos1p_complex Pre budding complex forming for soluble proteins | H2O[endoplasmic reticulum] + GTP [endoplasmic reticulum] + KLMA_20562 [endoplasmic reticulum] -> H+[endoplasmic reticulum] + GDP [endoplasmic reticulum] + phosphate [endoplasmic reticulum] + KLMA_20562_COP_coated [endoplasmic reticulum] | several | - | - | -
KLMA_20562_COPII_common_ERGLA_Sec12p_Sar1p_Sec23p_Sec24p_Erv29p COPII formation | KLMA_20562_COP_coated [endoplasmic reticulum] -> KLMA 20562 COP coated [cytoplasm] | several | - | - | -
KLMA_20562_COPII_common_ERGLA_Ypt1p_Uso1p_bug1p_Bet3p_Bet5p_Trs20p_Trs23p_Trs31p_Trs33p COPII fusion | H2O [cytoplasm] + GTP [cytoplasm] + KLMA 20562 COP coated [cytoplasm] -> H+ [cytoplasm] + phosphate [cytoplasm] + GDP [cytoplasm] + KLMA_20562[Golgi] [Golgi] | several | - | - | -
KLMA_20667_DSB_PDI_BIP_NEFS_complex Formation of folding complex with Kar2ATP and disulfide bond formation | 13.775 H2O[endoplasmic reticulum] + 13.775 ATP [endoplasmic reticulum] + KLMA_20667 [endoplasmic reticulum] -> 13.775 H+[endoplasmic reticulum] + 13.775 phosphate [endoplasmic reticulum] + 13.775 ADP [endoplasmic reticulum] + KLMA_20667_Kar2ATPcplx [endoplasmic reticulum] | several | - | - | -
KLMA_20667_DSB_ERNG_FLI_NG_Cwh41p_complex ER Glycan trimming I | 5 H2O[endoplasmic reticulum] + KLMA_20667_DSB_G3M9 [endoplasmic reticulum] -> 5 D-glucose[endoplasmic reticulum] + KLMA_20667_DSB_G2M9 [endoplasmic reticulum] | several | - | - | -
KLMA_20667_DSB_ERNG_FLII_NG_Rot2p_complex ER Glycan trimming II | 5 H2O[endoplasmic reticulum] + KLMA_20667_DSB_G2M9 [endoplasmic reticulum] -> 5 D-glucose[endoplasmic reticulum] + KLMA_20667_DSB_G1M9 [endoplasmic reticulum] | several | - | - | -
KLMA_20667_DSB_ERNG_FLIII_NG_Rot2p_complex ER Glycan trimming III | 5 H2O[endoplasmic reticulum] + KLMA_20667_DSB_G1M9 [endoplasmic reticulum] -> 5 D-glucose[endoplasmic reticulum] + KLMA_20667_DSB_M9 [endoplasmic reticulum] | several | - | - | -
KLMA_20667_DSB_ERNG_FLIV_NG_Mns1p_complex ER demanosylation I | 5 H2O[endoplasmic reticulum] + KLMA_20667_DSB_M9 [endoplasmic reticulum] -> 5 D-mannose [endoplasmic reticulum] + KLMA_20667_DSB_M8 [endoplasmic reticulum] | several | - | - | -
KLMA_20667_DSB_M8_s_COPII_normal_ERGL1A_sec_Sec12p_Sar1p_Sec23p_Sec24p_Erv29p_Bet1p_Bos1p_complex Pre budding complex forming for soluble proteins | H2O[endoplasmic reticulum] + GTP [endoplasmic reticulum] + KLMA_20667_DSB_M8 [endoplasmic reticulum] -> H+[endoplasmic reticulum] + GDP [endoplasmic reticulum] + phosphate [endoplasmic reticulum] + KLMA_20667_DSB_M8_COP_coated [endoplasmic reticulum] | several | - | - | -
KLMA_20667_DSB_M8_COPII_common_ERGLA_Sec12p_Sar1p_Sec23p_Sec24p_Erv29p COPII formation | KLMA_20667_DSB_M8_COP_coated [endoplasmic reticulum] -> KLMA 20667 DSB M8 COP coated [cytoplasm] | several | - | - | -
KLMA_20667_DSB_M8_COPII_common_ERGLA_Ypt1p_Uso1p_bug1p_Bet3p_Bet5p_Trs20p_Trs23p_Trs31p_Trs33p COPII fusion | H2O [cytoplasm] + GTP [cytoplasm] + KLMA 20667 DSB M8 COP coated [cytoplasm] -> H+ [cytoplasm] + phosphate [cytoplasm] + GDP [cytoplasm] + KLMA 20667 DSB M8[Golgi] [Golgi] | several | - | - | -
KLMA 20667 DSB M9 ERAD misfold sec Kar2p complex | 14 H2O[endoplasmic reticulum] + 14 ATP [endoplasmic reticulum] + KLMA_20667_DSB_M9 [endoplasmic reticulum] -> 14 H+[endoplasmic reticulum] + 14 phosphate [endoplasmic reticulum] + 14 ADP [endoplasmic reticulum] + KLMA_20667_DSB_M9_misf [endoplasmic reticulum] | several | - | - | -
KLMA 30141 ERAD misfold sec Kar2p complex | 5 H2O[endoplasmic reticulum] + 5 ATP [endoplasmic reticulum] + KLMA_30141 [endoplasmic reticulum] -> 5 H+[endoplasmic reticulum] + 5 phosphate [endoplasmic reticulum] + 5 ADP [endoplasmic reticulum] + KLMA_30141_misf [endoplasmic reticulum] | several | - | - | -
KLMA 30141 cycle accumulation sec acc kar2p complex | 50 H2O[endoplasmic reticulum] + 50 ATP [endoplasmic reticulum] + KLMA_30141_misf2 [endoplasmic reticulum] -> 50 H+[endoplasmic reticulum] + 50 phosphate [endoplasmic reticulum] + 50 ADP [endoplasmic reticulum] + KLMA_30141_misfolding_acc [endoplasmic reticulum] | several | - | - | -
KLMA_30141_COPII_TransM_ERGL1B_sec_Sec12p_Sar1p_Sec23p_Sec24p_Bet1p_Bos1p_complex Pre budding complex forming for soluble proteins | H2O[endoplasmic reticulum] + GTP [endoplasmic reticulum] + KLMA_30141 [endoplasmic reticulum] -> H+[endoplasmic reticulum] + GDP [endoplasmic reticulum] + phosphate [endoplasmic reticulum] + KLMA_30141_COP_coated [endoplasmic reticulum] | several | - | - | -
KLMA_30141_COPII_common_ERGLA_Sec12p_Sar1p_Sec23p_Sec24p_Erv29p COPII formation | KLMA_30141_COP_coated [endoplasmic reticulum] -> KLMA 30141 COP coated [cytoplasm] | several | - | - | -
KLMA_30141_COPII_common_ERGLA_Ypt1p_Uso1p_bug1p_Bet3p_Bet5p_Trs20p_Trs23p_Trs31p_Trs33p COPII fusion | H2O [cytoplasm] + GTP [cytoplasm] + KLMA 30141 COP coated [cytoplasm] -> H+ [cytoplasm] + phosphate [cytoplasm] + GDP [cytoplasm] + KLMA_30141[Golgi] [Golgi] | several | - | - | -
KLMA 30248 ERAD misfold sec Kar2p complex | 5 H2O[endoplasmic reticulum] + 5 ATP [endoplasmic reticulum] + KLMA_30248 [endoplasmic reticulum] -> 5 H+[endoplasmic reticulum] + 5 phosphate [endoplasmic reticulum] + 5 ADP [endoplasmic reticulum] + KLMA_30248_misf [endoplasmic reticulum] | several | - | - | -
KLMA 30248 cycle accumulation sec acc kar2p complex | 50 H2O[endoplasmic reticulum] + 50 ATP [endoplasmic reticulum] + KLMA_30248_misf2 [endoplasmic reticulum] -> 50 H+[endoplasmic reticulum] + 50 phosphate [endoplasmic reticulum] + 50 ADP [endoplasmic reticulum] + KLMA_30248_misfolding_acc [endoplasmic reticulum] | several | - | - | -
KLMA_30248_s_COPII_normal_ERGL1A_sec_Sec12p_Sar1p_Sec23p_Sec24p_Erv29p_Bet1p_Bos1p_complex Pre budding complex forming for soluble proteins | H2O[endoplasmic reticulum] + GTP [endoplasmic reticulum] + KLMA_30248 [endoplasmic reticulum] -> H+[endoplasmic reticulum] + GDP [endoplasmic reticulum] + phosphate [endoplasmic reticulum] + KLMA_30248_COP_coated [endoplasmic reticulum] | several | - | - | -
KLMA_30248_COPII_common_ERGLA_Sec12p_Sar1p_Sec23p_Sec24p_Erv29p COPII formation | KLMA_30248_COP_coated [endoplasmic reticulum] -> KLMA 30248 COP coated [cytoplasm] | several | - | - | -
KLMA_30248_COPII_common_ERGLA_Ypt1p_Uso1p_bug1p_Bet3p_Bet5p_Trs20p_Trs23p_Trs31p_Trs33p COPII fusion | H2O [cytoplasm] + GTP [cytoplasm] + KLMA 30248 COP coated [cytoplasm] -> H+ [cytoplasm] + phosphate [cytoplasm] + GDP [cytoplasm] + KLMA_30248[Golgi] [Golgi] | several | - | - | -
KLMA 30417 ERAD misfold sec Kar2p complex | 15 H2O[endoplasmic reticulum] + 15 ATP [endoplasmic reticulum] + KLMA_30417 [endoplasmic reticulum] -> 15 H+[endoplasmic reticulum] + 15 phosphate [endoplasmic reticulum] + 15 ADP [endoplasmic reticulum] + KLMA_30417_misf [endoplasmic reticulum] | several | - | - | -
KLMA 30417 cycle accumulation sec acc kar2p complex | 150 H2O[endoplasmic reticulum] + 150 ATP [endoplasmic reticulum] + KLMA_30417_misf2 [endoplasmic reticulum] -> 150 H+[endoplasmic reticulum] + 150 phosphate [endoplasmic reticulum] + 150 ADP [endoplasmic reticulum] + KLMA_30417_misfolding_acc [endoplasmic reticulum] | several | - | - | -
KLMA_30417_s_COPII_normal_ERGL1A_sec_Sec12p_Sar1p_Sec23p_Sec24p_Erv29p_Bet1p_Bos1p_complex Pre budding complex forming for soluble proteins | H2O[endoplasmic reticulum] + GTP [endoplasmic reticulum] + KLMA_30417 [endoplasmic reticulum] -> H+[endoplasmic reticulum] + GDP [endoplasmic reticulum] + phosphate [endoplasmic reticulum] + KLMA_30417_COP_coated [endoplasmic reticulum] | several | - | - | -
KLMA_30417_COPII_common_ERGLA_Sec12p_Sar1p_Sec23p_Sec24p_Erv29p COPII formation | KLMA_30417_COP_coated [endoplasmic reticulum] -> KLMA 30417 COP coated [cytoplasm] | several | - | - | -
KLMA_30417_COPII_common_ERGLA_Ypt1p_Uso1p_bug1p_Bet3p_Bet5p_Trs20p_Trs23p_Trs31p_Trs33p COPII fusion | H2O [cytoplasm] + GTP [cytoplasm] + KLMA 30417 COP coated [cytoplasm] -> H+ [cytoplasm] + phosphate [cytoplasm] + GDP [cytoplasm] + KLMA_30417[Golgi] [Golgi] | several | - | - | -
KLMA 30483 ERAD misfold sec Kar2p complex | 8 H2O[endoplasmic reticulum] + 8 ATP [endoplasmic reticulum] + KLMA_30483 [endoplasmic reticulum] -> 8 H+[endoplasmic reticulum] + 8 phosphate [endoplasmic reticulum] + 8 ADP [endoplasmic reticulum] + KLMA_30483_misf [endoplasmic reticulum] | several | - | - | -
KLMA 30483 cycle accumulation sec acc kar2p complex | 80 H2O[endoplasmic reticulum] + 80 ATP [endoplasmic reticulum] + KLMA_30483_misf2 [endoplasmic reticulum] -> 80 H+[endoplasmic reticulum] + 80 phosphate [endoplasmic reticulum] + 80 ADP [endoplasmic reticulum] + KLMA_30483_misfolding_acc [endoplasmic reticulum] | several | - | - | -
KLMA_30483_COPII_TransM_ERGL1B_sec_Sec12p_Sar1p_Sec23p_Sec24p_Bet1p_Bos1p_complex Pre budding complex forming for soluble proteins | H2O[endoplasmic reticulum] + GTP [endoplasmic reticulum] + KLMA_30483 [endoplasmic reticulum] -> H+[endoplasmic reticulum] + GDP [endoplasmic reticulum] + phosphate [endoplasmic reticulum] + KLMA_30483_COP_coated [endoplasmic reticulum] | several | - | - | -
KLMA_30483_COPII_common_ERGLA_Sec12p_Sar1p_Sec23p_Sec24p_Erv29p COPII formation | KLMA_30483_COP_coated [endoplasmic reticulum] -> KLMA 30483 COP coated [cytoplasm] | several | - | - | -
KLMA_30483_COPII_common_ERGLA_Ypt1p_Uso1p_bug1p_Bet3p_Bet5p_Trs20p_Trs23p_Trs31p_Trs33p COPII fusion | H2O [cytoplasm] + GTP [cytoplasm] + KLMA 30483 COP coated [cytoplasm] -> H+ [cytoplasm] + phosphate [cytoplasm] + GDP [cytoplasm] + KLMA_30483[Golgi] [Golgi] | several | - | - | -
KLMA_30502_OG_M1_ERNG_FLI_NG_Cwh41p_complex ER Glycan trimming I | 5 H2O[endoplasmic reticulum] + KLMA_30502_OG_M1_G3M9 [endoplasmic reticulum] -> 5 D-glucose[endoplasmic reticulum] + KLMA_30502_OG_M1_G2M9 [endoplasmic reticulum] | several | - | - | -
KLMA_30502_OG_M1_ERNG_FLII_NG_Rot2p_complex ER Glycan trimming II | 5 H2O[endoplasmic reticulum] + KLMA_30502_OG_M1_G2M9 [endoplasmic reticulum] -> 5 D-glucose[endoplasmic reticulum] + KLMA_30502_OG_M1_G1M9 [endoplasmic reticulum] | several | - | - | -
KLMA_30502_OG_M1_ERNG_FLIII_NG_Rot2p_complex ER Glycan trimming III | 5 H2O[endoplasmic reticulum] + KLMA_30502_OG_M1_G1M9 [endoplasmic reticulum] -> 5 D-glucose[endoplasmic reticulum] + KLMA_30502_OG_M1_M9 [endoplasmic reticulum] | several | - | - | -
KLMA_30502_OG_M1_ERNG_FLIV_NG_Mns1p_complex ER demanosylation I | 5 H2O[endoplasmic reticulum] + KLMA_30502_OG_M1_M9 [endoplasmic reticulum] -> 5 D-mannose [endoplasmic reticulum] + KLMA_30502_OG_M1_M8 [endoplasmic reticulum] | several | - | - | -
KLMA_30502_OG_M1_M8_COPII_TransM_ERGL1B_sec_Sec12p_Sar1p_Sec23p_Sec24p_Bet1p_Bos1p_complex Pre budding complex forming for soluble proteins | H2O[endoplasmic reticulum] + GTP [endoplasmic reticulum] + KLMA_30502_OG_M1_M8 [endoplasmic reticulum] -> H+[endoplasmic reticulum] + GDP [endoplasmic reticulum] + phosphate [endoplasmic reticulum] + KLMA_30502_OG_M1_M8_COP_coated [endoplasmic reticulum] | several | - | - | -
KLMA_30502_OG_M1_M8_COPII_common_ERGLA_Sec12p_Sar1p_Sec23p_Sec24p_Erv29p COPII formation | KLMA_30502_OG_M1_M8_COP_coated [endoplasmic reticulum] -> KLMA 30502 OG M1 M8 COP coated [cytoplasm] | several | - | - | -
KLMA_30502_OG_M1_M8_COPII_common_ERGLA_Ypt1p_Uso1p_bug1p_Bet3p_Bet5p_Trs20p_Trs23p_Trs31p_Trs33p COPII fusion | H2O [cytoplasm] + GTP [cytoplasm] + KLMA 30502 OG M1 M8 COP coated [cytoplasm] -> H+ [cytoplasm] + phosphate [cytoplasm] + GDP [cytoplasm] + KLMA 30502 OG M1 M8[Golgi] [Golgi] | several | - | - | -
KLMA 30502 OG M1 M9 ERAD misfold sec Kar2p complex | 25 H2O[endoplasmic reticulum] + 25 ATP [endoplasmic reticulum] + KLMA_30502_OG_M1_M9 [endoplasmic reticulum] -> 25 H+[endoplasmic reticulum] + 25 phosphate [endoplasmic reticulum] + 25 ADP [endoplasmic reticulum] + KLMA_30502_OG_M1_M9_misf [endoplasmic reticulum] | several | - | - | -
KLMA_30502_OG_M1_M9_ER demanosylation_s_ERAD3A_sec_Mns1p_complex | 5 H2O[endoplasmic reticulum] + KLMA_30502_OG_M1_M9_misf_G1 [endoplasmic reticulum] -> 5 D-mannose [endoplasmic reticulum] + KLMA_30502_OG_M1_M9_misf_G2 [endoplasmic reticulum] | several | - | - | -
KLMA_30502_OG_M1_M9_ERNG_FL_NG_Htm1p_Pdi1P complex ER demanosylation | 5 H2O[endoplasmic reticulum] + KLMA_30502_OG_M1_M9_misf_G2 [endoplasmic reticulum] -> 5 D-mannose [endoplasmic reticulum] + KLMA_30502_OG_M1_M9_misf_G3 [endoplasmic reticulum] | several | - | - | -
KLMA 30502 OG M1 M9 cycle accumulation sec acc kar2p complex | 250 H2O[endoplasmic reticulum] + 250 ATP [endoplasmic reticulum] + KLMA_30502_OG_M1_M9_misf2 [endoplasmic reticulum] -> 250 H+[endoplasmic reticulum] + 250 phosphate [endoplasmic reticulum] + 250 ADP [endoplasmic reticulum] + KLMA_30502_OG_M1_M9_misfolding_acc [endoplasmic reticulum] | several | - | - | -
KLMA_30116_GPI_the luminal part of the protein is attached to a GPI anchor via a phosphoethanolaminethe luminal part of the protein is attached to a GPI anchor via a phosphoethanolamine_GPIR_complex | 6-O-2-O-((2-aminoethyl)phosphoryl)-alpha-D-mannosyl-(1-2)-{alpha-D-mannosyl-2-O-((2-aminoethyl)phosphoryl)-(1-2)-alpha-D-mannosyl-(1-6)-2-O-((2-aminoethyl)phosphoryl)-alpha-D-mannosyl-(1-4)-alpha-D-glucosaminyl}-O-acyl-1-phosphatidyl-1D-myo-inositol [endoplasmic reticulum] + KLMA_30116 [endoplasmic reticulum] -> H2O[endoplasmic reticulum] + KLMA_30116_GPI_G1 [endoplasmic reticulum] | several | - | - | -
KLMA_30116_GPI_removes the acyl chain from the inositol_Bst1p | KLMA_30116_GPI_G1 [endoplasmic reticulum] -> palmitate [endoplasmic reticulum membrane] + KLMA_30116_GPI_G2 [endoplasmic reticulum] | several | - | - | -
KLMA_30116_GPI_removal of the unsaturated acyl chain at the sn-2 position of diacylglycerol to form lyso-GPI_Per1p | H2O[endoplasmic reticulum] + KLMA_30116_GPI_G2 [endoplasmic reticulum] -> oleate [endoplasmic reticulum] + KLMA_30116_GPI_G3 [endoplasmic reticulum] | several | - | - | -
KLMA_40137_ERNG_FLI_NG_Cwh41p_complex ER Glycan trimming I | H2O[endoplasmic reticulum] + KLMA_40137_G3M9 [endoplasmic reticulum] -> D-glucose[endoplasmic reticulum] + KLMA_40137_G2M9 [endoplasmic reticulum] | several | - | - | -
KLMA_40137_ERNG_FLII_NG_Rot2p_complex ER Glycan trimming II | H2O[endoplasmic reticulum] + KLMA_40137_G2M9 [endoplasmic reticulum] -> D-glucose[endoplasmic reticulum] + KLMA_40137_G1M9 [endoplasmic reticulum] | several | - | - | -
KLMA_40137_ERNG_FLIII_NG_Rot2p_complex ER Glycan trimming III | H2O[endoplasmic reticulum] + KLMA_40137_G1M9 [endoplasmic reticulum] -> D-glucose[endoplasmic reticulum] + KLMA_40137_M9 [endoplasmic reticulum] | several | - | - | -
KLMA_40137_ERNG_FLIV_NG_Mns1p_complex ER demanosylation I | H2O[endoplasmic reticulum] + KLMA_40137_M9 [endoplasmic reticulum] -> D-mannose [endoplasmic reticulum] + KLMA_40137_M8 [endoplasmic reticulum] | several | - | - | -
KLMA_40137_M8_COPII_TransM_ERGL1B_sec_Sec12p_Sar1p_Sec23p_Sec24p_Bet1p_Bos1p_complex Pre budding complex forming for soluble proteins | H2O[endoplasmic reticulum] + GTP [endoplasmic reticulum] + KLMA_40137_M8 [endoplasmic reticulum] -> H+[endoplasmic reticulum] + GDP [endoplasmic reticulum] + phosphate [endoplasmic reticulum] + KLMA_40137_M8_COP_coated [endoplasmic reticulum] | several | - | - | -
KLMA_40137_M8_COPII_common_ERGLA_Sec12p_Sar1p_Sec23p_Sec24p_Erv29p COPII formation | KLMA_40137_M8_COP_coated [endoplasmic reticulum] -> KLMA 40137 M8 COP coated [cytoplasm] | several | - | - | -
KLMA_40137_M8_COPII_common_ERGLA_Ypt1p_Uso1p_bug1p_Bet3p_Bet5p_Trs20p_Trs23p_Trs31p_Trs33p COPII fusion | H2O [cytoplasm] + GTP [cytoplasm] + KLMA 40137 M8 COP coated [cytoplasm] -> H+ [cytoplasm] + phosphate [cytoplasm] + GDP [cytoplasm] + KLMA 40137 M8[Golgi] [Golgi] | several | - | - | -
KLMA 40137 M9 ERAD misfold sec Kar2p complex | 15 H2O[endoplasmic reticulum] + 15 ATP [endoplasmic reticulum] + KLMA_40137_M9 [endoplasmic reticulum] -> 15 H+[endoplasmic reticulum] + 15 phosphate [endoplasmic reticulum] + 15 ADP [endoplasmic reticulum] + KLMA_40137_M9_misf [endoplasmic reticulum] | several | - | - | -
KLMA_40137_M9_ER demanosylation_s_ERAD3A_sec_Mns1p_complex | H2O[endoplasmic reticulum] + KLMA_40137_M9_misf_G1 [endoplasmic reticulum] -> D-mannose [endoplasmic reticulum] + KLMA_40137_M9_misf_G2 [endoplasmic reticulum] | several | - | - | -
KLMA_40137_M9_ERNG_FL_NG_Htm1p_Pdi1P complex ER demanosylation | H2O[endoplasmic reticulum] + KLMA_40137_M9_misf_G2 [endoplasmic reticulum] -> D-mannose [endoplasmic reticulum] + KLMA_40137_M9_misf_G3 [endoplasmic reticulum] | several | - | - | -
KLMA 40137 M9 cycle accumulation sec acc kar2p complex | 150 H2O[endoplasmic reticulum] + 150 ATP [endoplasmic reticulum] + KLMA_40137_M9_misf2 [endoplasmic reticulum] -> 150 H+[endoplasmic reticulum] + 150 phosphate [endoplasmic reticulum] + 150 ADP [endoplasmic reticulum] + KLMA_40137_M9_misfolding_acc [endoplasmic reticulum] | several | - | - | -
KLMA 40289 ERAD misfold sec Kar2p complex | 4 H2O[endoplasmic reticulum] + 4 ATP [endoplasmic reticulum] + KLMA_40289 [endoplasmic reticulum] -> 4 H+[endoplasmic reticulum] + 4 phosphate [endoplasmic reticulum] + 4 ADP [endoplasmic reticulum] + KLMA_40289_misf [endoplasmic reticulum] | several | - | - | -
KLMA 40289 cycle accumulation sec acc kar2p complex | 40 H2O[endoplasmic reticulum] + 40 ATP [endoplasmic reticulum] + KLMA_40289_misf2 [endoplasmic reticulum] -> 40 H+[endoplasmic reticulum] + 40 phosphate [endoplasmic reticulum] + 40 ADP [endoplasmic reticulum] + KLMA_40289_misfolding_acc [endoplasmic reticulum] | several | - | - | -
KLMA_40289_s_COPII_normal_ERGL1A_sec_Sec12p_Sar1p_Sec23p_Sec24p_Erv29p_Bet1p_Bos1p_complex Pre budding complex forming for soluble proteins | H2O[endoplasmic reticulum] + GTP [endoplasmic reticulum] + KLMA_40289 [endoplasmic reticulum] -> H+[endoplasmic reticulum] + GDP [endoplasmic reticulum] + phosphate [endoplasmic reticulum] + KLMA_40289_COP_coated [endoplasmic reticulum] | several | - | - | -
KLMA_40289_COPII_common_ERGLA_Sec12p_Sar1p_Sec23p_Sec24p_Erv29p COPII formation | KLMA_40289_COP_coated [endoplasmic reticulum] -> KLMA 40289 COP coated [cytoplasm] | several | - | - | -
KLMA_40289_COPII_common_ERGLA_Ypt1p_Uso1p_bug1p_Bet3p_Bet5p_Trs20p_Trs23p_Trs31p_Trs33p COPII fusion | H2O [cytoplasm] + GTP [cytoplasm] + KLMA 40289 COP coated [cytoplasm] -> H+ [cytoplasm] + phosphate [cytoplasm] + GDP [cytoplasm] + KLMA_40289[Golgi] [Golgi] | several | - | - | -
KLMA 40448 ERAD misfold sec Kar2p complex | 4 H2O[endoplasmic reticulum] + 4 ATP [endoplasmic reticulum] + KLMA_40448 [endoplasmic reticulum] -> 4 H+[endoplasmic reticulum] + 4 phosphate [endoplasmic reticulum] + 4 ADP [endoplasmic reticulum] + KLMA_40448_misf [endoplasmic reticulum] | several | - | - | -
KLMA 40448 cycle accumulation sec acc kar2p complex | 40 H2O[endoplasmic reticulum] + 40 ATP [endoplasmic reticulum] + KLMA_40448_misf2 [endoplasmic reticulum] -> 40 H+[endoplasmic reticulum] + 40 phosphate [endoplasmic reticulum] + 40 ADP [endoplasmic reticulum] + KLMA_40448_misfolding_acc [endoplasmic reticulum] | several | - | - | -
KLMA_40448_s_COPII_normal_ERGL1A_sec_Sec12p_Sar1p_Sec23p_Sec24p_Erv29p_Bet1p_Bos1p_complex Pre budding complex forming for soluble proteins | H2O[endoplasmic reticulum] + GTP [endoplasmic reticulum] + KLMA_40448 [endoplasmic reticulum] -> H+[endoplasmic reticulum] + GDP [endoplasmic reticulum] + phosphate [endoplasmic reticulum] + KLMA_40448_COP_coated [endoplasmic reticulum] | several | - | - | -
KLMA_40448_COPII_common_ERGLA_Sec12p_Sar1p_Sec23p_Sec24p_Erv29p COPII formation | KLMA_40448_COP_coated [endoplasmic reticulum] -> KLMA 40448 COP coated [cytoplasm] | several | - | - | -
KLMA_40448_COPII_common_ERGLA_Ypt1p_Uso1p_bug1p_Bet3p_Bet5p_Trs20p_Trs23p_Trs31p_Trs33p COPII fusion | H2O [cytoplasm] + GTP [cytoplasm] + KLMA 40448 COP coated [cytoplasm] -> H+ [cytoplasm] + phosphate [cytoplasm] + GDP [cytoplasm] + KLMA_40448[Golgi] [Golgi] | several | - | - | -
KLMA_40481_OG_M1_ERNG_FLI_NG_Cwh41p_complex ER Glycan trimming I | 4 H2O[endoplasmic reticulum] + KLMA_40481_OG_M1_G3M9 [endoplasmic reticulum] -> 4 D-glucose[endoplasmic reticulum] + KLMA_40481_OG_M1_G2M9 [endoplasmic reticulum] | several | - | - | -
KLMA_40481_OG_M1_ERNG_FLII_NG_Rot2p_complex ER Glycan trimming II | 4 H2O[endoplasmic reticulum] + KLMA_40481_OG_M1_G2M9 [endoplasmic reticulum] -> 4 D-glucose[endoplasmic reticulum] + KLMA_40481_OG_M1_G1M9 [endoplasmic reticulum] | several | - | - | -
KLMA_40481_OG_M1_ERNG_FLIII_NG_Rot2p_complex ER Glycan trimming III | 4 H2O[endoplasmic reticulum] + KLMA_40481_OG_M1_G1M9 [endoplasmic reticulum] -> 4 D-glucose[endoplasmic reticulum] + KLMA_40481_OG_M1_M9 [endoplasmic reticulum] | several | - | - | -
KLMA_40481_OG_M1_ERNG_FLIV_NG_Mns1p_complex ER demanosylation I | 4 H2O[endoplasmic reticulum] + KLMA_40481_OG_M1_M9 [endoplasmic reticulum] -> 4 D-mannose [endoplasmic reticulum] + KLMA_40481_OG_M1_M8 [endoplasmic reticulum] | several | - | - | -
KLMA_40481_OG_M1_M8_s_COPII_normal_ERGL1A_sec_Sec12p_Sar1p_Sec23p_Sec24p_Erv29p_Bet1p_Bos1p_complex Pre budding complex forming for soluble proteins | H2O[endoplasmic reticulum] + GTP [endoplasmic reticulum] + KLMA_40481_OG_M1_M8 [endoplasmic reticulum] -> H+[endoplasmic reticulum] + GDP [endoplasmic reticulum] + phosphate [endoplasmic reticulum] + KLMA_40481_OG_M1_M8_COP_coated [endoplasmic reticulum] | several | - | - | -
KLMA_40481_OG_M1_M8_COPII_common_ERGLA_Sec12p_Sar1p_Sec23p_Sec24p_Erv29p COPII formation | KLMA_40481_OG_M1_M8_COP_coated [endoplasmic reticulum] -> KLMA 40481 OG M1 M8 COP coated [cytoplasm] | several | - | - | -
KLMA_40481_OG_M1_M8_COPII_common_ERGLA_Ypt1p_Uso1p_bug1p_Bet3p_Bet5p_Trs20p_Trs23p_Trs31p_Trs33p COPII fusion | H2O [cytoplasm] + GTP [cytoplasm] + KLMA 40481 OG M1 M8 COP coated [cytoplasm] -> H+ [cytoplasm] + phosphate [cytoplasm] + GDP [cytoplasm] + KLMA 40481 OG M1 M8[Golgi] [Golgi] | several | - | - | -
KLMA 40481 OG M1 M9 ERAD misfold sec Kar2p complex | 20 H2O[endoplasmic reticulum] + 20 ATP [endoplasmic reticulum] + KLMA_40481_OG_M1_M9 [endoplasmic reticulum] -> 20 H+[endoplasmic reticulum] + 20 phosphate [endoplasmic reticulum] + 20 ADP [endoplasmic reticulum] + KLMA_40481_OG_M1_M9_misf [endoplasmic reticulum] | several | - | - | -
KLMA_40481_OG_M1_M9_ER demanosylation_s_ERAD3A_sec_Mns1p_complex | 4 H2O[endoplasmic reticulum] + KLMA_40481_OG_M1_M9_misf_G1 [endoplasmic reticulum] -> 4 D-mannose [endoplasmic reticulum] + KLMA_40481_OG_M1_M9_misf_G2 [endoplasmic reticulum] | several | - | - | -
KLMA_40481_OG_M1_M9_ERNG_FL_NG_Htm1p_Pdi1P complex ER demanosylation | 4 H2O[endoplasmic reticulum] + KLMA_40481_OG_M1_M9_misf_G2 [endoplasmic reticulum] -> 4 D-mannose [endoplasmic reticulum] + KLMA_40481_OG_M1_M9_misf_G3 [endoplasmic reticulum] | several | - | - | -
KLMA 40481 OG M1 M9 cycle accumulation sec acc kar2p complex | 200 H2O[endoplasmic reticulum] + 200 ATP [endoplasmic reticulum] + KLMA_40481_OG_M1_M9_misf2 [endoplasmic reticulum] -> 200 H+[endoplasmic reticulum] + 200 phosphate [endoplasmic reticulum] + 200 ADP [endoplasmic reticulum] + KLMA_40481_OG_M1_M9_misfolding_acc [endoplasmic reticulum] | several | - | - | -
KLMA_40599_ERNG_FLI_NG_Cwh41p_complex ER Glycan trimming I | 2 H2O[endoplasmic reticulum] + KLMA_40599_G3M9 [endoplasmic reticulum] -> 2 D-glucose[endoplasmic reticulum] + KLMA_40599_G2M9 [endoplasmic reticulum] | several | - | - | -
KLMA_40599_ERNG_FLII_NG_Rot2p_complex ER Glycan trimming II | 2 H2O[endoplasmic reticulum] + KLMA_40599_G2M9 [endoplasmic reticulum] -> 2 D-glucose[endoplasmic reticulum] + KLMA_40599_G1M9 [endoplasmic reticulum] | several | - | - | -
KLMA_40599_ERNG_FLIII_NG_Rot2p_complex ER Glycan trimming III | 2 H2O[endoplasmic reticulum] + KLMA_40599_G1M9 [endoplasmic reticulum] -> 2 D-glucose[endoplasmic reticulum] + KLMA_40599_M9 [endoplasmic reticulum] | several | - | - | -
KLMA_40599_ERNG_FLIV_NG_Mns1p_complex ER demanosylation I | 2 H2O[endoplasmic reticulum] + KLMA_40599_M9 [endoplasmic reticulum] -> 2 D-mannose [endoplasmic reticulum] + KLMA_40599_M8 [endoplasmic reticulum] | several | - | - | -

Subsystem: Transport